AGORA2 Staphylococcus aureus subsp aureus CIG1612, a genome-scale metabolic model of Staphylococcus aureus subsp aureus CIG1612: subsystems with one or two reactions

Polycyclic aromatic hydrocarbon degradation
- 1-Hydroxy-2-naphthoate + 2 proton + Nicotinamide adenine dinucleotide - reduced + O2 → 1,2-Naphthalenediol + Carbon dioxide + Water + Nicotinamide adenine dinucleotide in the cytosol. Salicylate hydroxylase (EC 1.14.13.1), encoded by DH51_RS04375.
- proton + Nicotinamide adenine dinucleotide - reduced + O2 + Salicylic acid, o-Hydroxybenzoic acid → Catechol + Carbon dioxide + Water + Nicotinamide adenine dinucleotide in the cytosol. salicylate,NADH:oxygen oxidoreductase (1-hydroxylating, decarboxylating) (EC 1.14.13.1), encoded by DH51_RS04375.

Benzoate degradation
- 2-Hydroxymuconate ⇌ 4-Oxalocrotonate in the cytosol. 4-oxalocrotonate tautomerase (EC 5.3.2.6), encoded by DH51_RS13670.

Aminobenzoate degradation
- 4-nitrophenyl phosphate(2-) + Water → proton + hydrogenphosphate + 4-Hydroxynitrobenzene, p-Nitrophenol in the cytosol. 4-Nitrophenyl phosphate phosphohydrolase (EC 3.1.3.1, 3.1.3.2, 3.1.3.41), encoded by DH51_RS06170.
- Benzamide + Water → benzoate + Ammonium in the cytosol. Acylamide aminohydrolase (EC 3.5.1.4), encoded by DH51_RS17540.

Methane metabolism
- formaldehyde + D-ribulose 5-phosphate(2-) ⇌ D-arabino-6-Phospho-hex-3-ulose in the cytosol. D-arabino-3-Hexulose 6-phosphate formaldehyde-lyase (EC 4.1.2.43), encoded by DH51_RS09705.
- D-arabino-6-Phospho-hex-3-ulose ⇌ D-Fructose 6-phosphate in the cytosol. 6-phospho-3-hexuloisomerase (EC 5.3.1.27), encoded by DH51_RS09710.

Oxidative phosphorylation
- 4 proton [cytosol] + 0.5 O2 [cytosol] + Ubiquinol-8 [cytosol] → Water [cytosol] + 4 proton [extracellular space] + Ubiquinone-8 [cytosol]. Cytochrome Cbb3 oxidase (Ubiquinol) (EC 1.10.3.10), encoded by 931448.3.1574_10.peg or 931448.3.1575_9.peg or 931448.3.1576_11.peg or 931448.3.1577_12.peg.
- Water + Diphosphate → proton + 2 hydrogenphosphate in the cytosol. Inorganic Diphosphatase (EC 3.6.1.1), encoded by DH51_RS16995.

tRNA Charging
- L-Glutamyl-tRNA(Glu) + proton + Nicotinamide adenine dinucleotide phosphate - reduced → L-Glutamate 1-semialdehyde + Nicotinamide adenine dinucleotide phosphate + tRNA (Glu) in the cytosol. glutamyl-tRNA reductase (EC 1.2.1.70), encoded by DH51_RS15570.
- ATP + L-glutamate + tRNA (Glu) → AMP + L-Glutamyl-tRNA(Glu) + Diphosphate in the cytosol. Glutamyl-tRNA synthetase (EC 6.1.1.17), encoded by DH51_RS09495.

Miscellaneous
- Carbon dioxide + Water ⇌ proton + Bicarbonate in the cytosol. Carboxylic Acid Dissociation (EC 4.2.1.1), no gene assigned.

Selenoamino acid metabolism
- Water + selenomethionine ⇌ 2-Oxobutanoate + Methaneselenol + Ammonium in the cytosol. Cystathionine Gamma-Lyase (EC 4.4.1.1), encoded by 931448.3.1033.peg.

Biosynthesis of siderophore group nonribosomal peptides
- Water + Isochorismate → 2,3-Dihydro-2,3-dihydroxybenzoate + Pyruvate in the cytosol. isochorismatase (EC 3.3.2.1), encoded by DH51_RS06265.

Nitrogen metabolism
- Nicotinamide adenine dinucleotide - reduced + 2 Nitric oxide + 2 O2 → proton + Nicotinamide adenine dinucleotide + 2 Nitrate in the cytosol. nitric oxide dioxygenase (EC 1.14.12.17), encoded by 931448.3.786_87.peg.
- Nicotinamide adenine dinucleotide phosphate - reduced + 2 Nitric oxide + 2 O2 → proton + Nicotinamide adenine dinucleotide phosphate + 2 Nitrate in the cytosol. nitric oxide dioxygenase (EC 1.14.12.17), encoded by 931448.3.786_87.peg.

Lipoate metabolism
- ATP + Lipoate ⇌ lipoyl-AMP(1-) + Diphosphate in the cytosol. RE1944 (EC 2.3.1.65), encoded by DH51_RS11780 or DH51_RS08275.

Sulfur metabolism
- 5 proton + 3 Nicotinamide adenine dinucleotide phosphate - reduced + Sulfite → 3 Water + Hydrogen sulfide + 3 Nicotinamide adenine dinucleotide phosphate in the cytosol. sulfite reductase (NADPH2) (EC 1.8.1.2), encoded by 931448.3.454_15.peg or 931448.3.455_15.peg.
- proton + Nicotinamide adenine dinucleotide phosphate - reduced + Oxidized thioredoxin ⇌ Nicotinamide adenine dinucleotide phosphate + Reduced thioredoxin in the cytosol. Thioredoxin reductase (EC 1.8.1.9), encoded by DH51_RS04720 or DH51_RS14315 or DH51_RS10765.

Others
- Water + Peptide-L-methionine + Oxidized thioredoxin ⇌ Peptide-L-methionine (R)-S-oxide + Reduced thioredoxin in the cytosol. Peptide-methionine thioredoxin-disulfide S-oxidoreductase, encoded by DH51_RS14010.